A KEGG organism pathway
Organism: Pseudomonas aeruginosa PAO1-VE13 (Prokaryotes > Bacteria > other Gammaproteobacteria > Pseudomonas)
The steps and any description are KEGG's general ones. This genome's genes are matched to them by orthology.

## Genes
* fliE (N297_1137): flagellar hook-basal body complex protein FliE [K02408]
* fliF (N297_1138): flagellar M-ring protein FliF [K02409]
* fliG (N297_1139): flagellar motor switch protein FliG [K02410]
* N297_1140: flagellar assembly FliH family protein [K02411]
* fliI (N297_1141): flagellar protein export ATPase FliI [K02412; EC 7.4.2.8]
* fliJ (N297_1142): flagellar export protein FliJ [K02413]
* N297_1482: flagellar hook-length control FliK family protein [K02414]
* N297_1483: flagellar basal body-associated FliL family protein [K02415]
* N297_5412: flagellar basal body-associated FliL family protein [K02415]
* fliM (N297_1484): flagellar motor switch protein FliM [K02416]
* fliN (N297_1485): flagellar motor switch protein FliN [K02417]
* fliO (N297_1486): flagellar biosynthetic protein FliO [K02418]
* fliP (N297_1487): flagellar biosynthetic protein FliP [K02419]
* fliQ (N297_1488): flagellar biosynthetic protein FliQ [K02420]
* fliR (N297_1489): flagellar biosynthetic protein FliR [K02421]
* flhA (N297_1493): flagellar biosynthesis protein FlhA [K02400]
* flhB (N297_1490): flagellar biosynthetic protein FlhB [K02401]
* flgA (N297_3469): flagella basal body P-ring formation protein FlgA [K02386]
* flgB (N297_1114): flagellar basal-body rod protein FlgB [K02387]
* flgC (N297_1115): flagellar basal-body rod protein FlgC [K02388]
* N297_1116: hypothetical protein [K02389]
* N297_1117: flagellar hook-basal body family protein [K02390]
* flgF (N297_1118): flagellar basal-body rod protein FlgF [K02391]
* flgG (N297_1119): flagellar basal-body rod protein FlgG [K02392]
* N297_1120: flagellar L-ring family protein [K02393]
* N297_1121: flagellar P-ring family protein [K02394]
* flgJ (N297_1122): flagellar rod assembly protein/muramidase FlgJ [K02395]
* flgK (N297_1123): flagellar hook-associated protein FlgK [K02396]
* flgL (N297_1124): flagellar hook-associated protein 3 [K02397]
* N297_3649: ompA family protein [K21218]
* fliC (N297_1129): B-type flagellin [K02406]
* N297_1131: flagellar hook-associated family protein [K02407]
* fliS (N297_1132): flagellar protein FliS [K02422]
* N297_1133: putative signal transduction histidine kinase [K02423]
* N297_1501: motA/TolQ/ExbB proton channel family protein [K02556]
* motA (N297_5126): flagellar motor stator protein MotA [K02556]
* N297_1502: membrane MotB of proton-channel complex MotA/MotB family protein [K02557]
* N297_5125: membrane MotB of proton-channel complex MotA/MotB family protein [K02557]
* flgM (N297_3470): flagellar biosynthesis anti-sigma factor FlgM [K02398]
* N297_3471: flgN family protein [K02399]
* N297_322: bacterial extracellular solute-binding s, 3 family protein [K02424]
* rpoD (N297_591): RNA polymerase sigma factor RpoD [K03086]
* N297_1134: AAA domain family protein [K10941]
* rpoN (N297_4608): RNA polymerase sigma-54 factor [K03092]
* N297_1136: bacterial regulatory, Fis family protein [K10943]
* N297_1496: RNA polymerase sigma factor, FliA/WhiG family protein [K02405]

This pathway is Flagellar assembly - Pseudomonas aeruginosa PAO1-VE13.
KEGG pathway paev02040
Class: Cellular Processes > Cell motility
